Fatty acid biosynthesis in an organism or community that the file does not name
Subsystem of Accumulibacter_sp__SK-11_SEED_model (sandialabs/RetSynth), a genome-scale metabolic model of an organism or community that the file does not name. It holds 30 reactions and 22 genes.
The model file names no subsystems; reactions are grouped by the subsystem or pathway that their identifiers have in BiGG, VMH, KEGG or MetaCyc, so a group may be only a fragment of its pathway.

1. (3R)-3-Hydroxybutanoyl-[acyl-carrier-protein] hydro-lyase (rxn05330_c0), EC 2.3.1.86
   D-3-Hydroxyhexanoyl-[acp] <=> H2O + (2E)-Hexenoyl-[acp]  (cytosol_0)
   Genes: kb|g.215461.CDS.1798

2. Hexanoyl-[acyl-carrier protein]:malonyl-CoA (rxn05326_c0), EC 1.3.1.9
   H+ + NADH + (2E)-Hexenoyl-[acp] => Hexanoyl-ACP + NAD  (cytosol_0)
   Genes: kb|g.215461.CDS.1029 or kb|g.215461.CDS.1647

3. hexanoyl-[acyl-carrier protein]:malonyl-[acyl-carrier-protein] (rxn05350_c0), EC 2.3.1.86
   H+ + Hexanoyl-ACP + Malonyl-acyl-carrierprotein- => ACP + CO2 + 3-oxooctanoyl-acp  (cytosol_0)
   Genes: (kb|g.215461.CDS.3477 or kb|g.215461.CDS.1826) and (kb|g.215461.CDS.3588 or kb|g.215461.CDS.2783)

4. (3R)-3-Hydroxyoctanoyl-[acyl-carrier-protein]:NADP+ oxidoreductase (rxn05341_c0), EC 2.3.1.86
   (R)-3-Hydroxyoctanoyl-[acyl-carrier protein] + NADP <=> H+ + 3-oxooctanoyl-acp + NADPH  (cytosol_0)
   Genes: kb|g.215461.CDS.1495 or kb|g.215461.CDS.2801 or kb|g.215461.CDS.1054 or kb|g.215461.CDS.1663 or kb|g.215461.CDS.2499

5. dodecanoyl-[acyl-carrier-protein]:malonyl-[acyl-carrier-protein] (rxn05345_c0), EC 2.3.1.86
   H+ + Malonyl-acyl-carrierprotein- + Dodecanoyl-ACP <=> ACP + CO2 + 3-oxotetradecanoyl-acp  (cytosol_0)
   Genes: (kb|g.215461.CDS.3477 or kb|g.215461.CDS.1826) and (kb|g.215461.CDS.3588 or kb|g.215461.CDS.2783)

6. (3R)-3-Hydroxytetradecanoyl-[acyl-carrier-protein]:NADP+ (rxn05342_c0), EC 2.3.1.86
   HMA + NADP <=> H+ + 3-oxotetradecanoyl-acp + NADPH  (cytosol_0)
   Genes: kb|g.215461.CDS.1495 or kb|g.215461.CDS.2801 or kb|g.215461.CDS.1054 or kb|g.215461.CDS.1663 or kb|g.215461.CDS.2499

7. acetyl-CoA:[acyl-carrier-protein] S-acetyltransferase (rxn05349_c0), EC 2.3.1.86
   ACP + Acetyl-CoA <=> CoA + Acetyl-ACP  (cytosol_0)
   Genes: (kb|g.215461.CDS.3477 or kb|g.215461.CDS.1826) and (kb|g.215461.CDS.3588 or kb|g.215461.CDS.2783)

8. Acyl-[acyl-carrier-protein]:malonyl-[acyl-carrier-protein] (rxn05347_c0), EC 2.3.1.86
   H+ + Malonyl-acyl-carrierprotein- + Acetyl-ACP <=> ACP + CO2 + Acetoacetyl-ACP  (cytosol_0)
   Genes: (kb|g.215461.CDS.3477 or kb|g.215461.CDS.1826) and (kb|g.215461.CDS.3588 or kb|g.215461.CDS.2783)

9. (3R)-3-Hydroxybutanoyl-[acyl-carrier protein]:NADP+ oxidoreductase (rxn05339_c0), EC 2.3.1.86
   NADP + (R)-3-Hydroxybutanoyl-[acyl-carrier protein] <=> H+ + Acetoacetyl-ACP + NADPH  (cytosol_0)
   Genes: kb|g.215461.CDS.1495 or kb|g.215461.CDS.2801 or kb|g.215461.CDS.1054 or kb|g.215461.CDS.1663 or kb|g.215461.CDS.2499

10. (3R)-3-Hydroxypalmitoyl-[acyl-carrier-protein] hydro-lyase (rxn05335_c0), EC 2.3.1.86
   HMA <=> (2E)-Tetradecenoyl-[acp] + H2O  (cytosol_0)
   Genes: kb|g.215461.CDS.1798

11. Tetradecanoyl-[acyl-carrier protein]:malonyl-CoA (rxn05323_c0), EC 1.3.1.9
   NAD + Myristoyl-ACP <=> H+ + (2E)-Tetradecenoyl-[acp] + NADH  (cytosol_0)
   Genes: kb|g.215461.CDS.1029 or kb|g.215461.CDS.1647

12. (3R)-3-Hydroxybutanoyl-[acyl-carrier-protein] hydro-lyase (rxn05334_c0), EC 2.3.1.86
   (R)-3-Hydroxyoctanoyl-[acyl-carrier protein] <=> (2E)-Octenoyl-[acp] + H2O  (cytosol_0)
   Genes: kb|g.215461.CDS.1798

13. Octanoyl-[acyl-carrier protein]:malonyl-CoA (rxn05325_c0), EC 1.3.1.9
   (2E)-Octenoyl-[acp] + H+ + NADH => Octanoyl-ACP + NAD  (cytosol_0)
   Genes: kb|g.215461.CDS.1029 or kb|g.215461.CDS.1647

14. Octanoyl-[acyl-carrier protein]:malonyl-[acyl-carrier-protein] (rxn05343_c0), EC 2.3.1.86
   H+ + Malonyl-acyl-carrierprotein- + Octanoyl-ACP => ACP + CO2 + 3-oxodecanoyl-acp  (cytosol_0)
   Genes: (kb|g.215461.CDS.3477 or kb|g.215461.CDS.1826) and (kb|g.215461.CDS.3588 or kb|g.215461.CDS.2783)

15. (3R)-3-Hydroxydecanoyl-[acyl-carrier-protein]:NADP+ oxidoreductase (rxn05338_c0), EC 2.3.1.86
   (R)-3-Hydroxydecanoyl-[acyl-carrier protein] + NADP <=> H+ + 3-oxodecanoyl-acp + NADPH  (cytosol_0)
   Genes: kb|g.215461.CDS.1495 or kb|g.215461.CDS.2801 or kb|g.215461.CDS.1054 or kb|g.215461.CDS.1663 or kb|g.215461.CDS.2499

16. (3R)-3-Hydroxyhexanoyl-[acyl-carrier-protein]:NADP+ oxidoreductase (rxn05337_c0), EC 2.3.1.86
   NADP + D-3-Hydroxyhexanoyl-[acp] <=> H+ + 3-Oxohexanoyl-[acp] + NADPH  (cytosol_0)
   Genes: kb|g.215461.CDS.1495 or kb|g.215461.CDS.2801 or kb|g.215461.CDS.1054 or kb|g.215461.CDS.1663 or kb|g.215461.CDS.2499

17. (3R)-3-Hydroxybutanoyl-[acyl-carrier-protein] hydro-lyase (rxn05329_c0), EC 4.2.1.58
   (R)-3-Hydroxybutanoyl-[acyl-carrier protein] <=> H2O + But-2-enoyl-[acyl-carrier protein]  (cytosol_0)
   Genes: kb|g.215461.CDS.1798

18. Butyryl-[acyl-carrier protein]:malonyl-CoA (rxn05322_c0), EC 1.3.1.9
   H+ + NADH + But-2-enoyl-[acyl-carrier protein] => Butyryl-ACP + NAD  (cytosol_0)
   Genes: kb|g.215461.CDS.1029 or kb|g.215461.CDS.1647

19. butyryl-[acyl-carrier protein]:malonyl-[acyl-carrier-protein] (rxn05346_c0), EC 2.3.1.86
   Butyryl-ACP + H+ + Malonyl-acyl-carrierprotein- => ACP + CO2 + 3-Oxohexanoyl-[acp]  (cytosol_0)
   Genes: (kb|g.215461.CDS.3477 or kb|g.215461.CDS.1826) and (kb|g.215461.CDS.3588 or kb|g.215461.CDS.2783)

20. (3R)-3-Hydroxydodecanoyl-[acyl-carrier-protein]:NADP+ oxidoreductase (rxn05340_c0), EC 2.3.1.86
   NADP + D-3-Hydroxydodecanoyl-[acp] <=> 3-oxododecanoyl-acp + H+ + NADPH  (cytosol_0)
   Genes: kb|g.215461.CDS.1495 or kb|g.215461.CDS.2801 or kb|g.215461.CDS.1054 or kb|g.215461.CDS.1663 or kb|g.215461.CDS.2499

21. (3R)-3-Hydroxypalmitoyl-[acyl-carrier-protein]:NADP+ oxidoreductase (rxn05336_c0), EC 2.3.1.86
   R-3-hydroxypalmitoyl-acyl-carrierprotein- + NADP <=> 3-oxohexadecanoyl-acp + H+ + NADPH  (cytosol_0)
   Genes: kb|g.215461.CDS.1495 or kb|g.215461.CDS.2801 or kb|g.215461.CDS.1054 or kb|g.215461.CDS.1663 or kb|g.215461.CDS.2499

22. (3R)-3-Hydroxybutanoyl-[acyl-carrier-protein] hydro-lyase (rxn05333_c0), EC 2.3.1.86
   (R)-3-Hydroxydecanoyl-[acyl-carrier protein] <=> (2E)-Decenoyl-[acp] + H2O  (cytosol_0)
   Genes: kb|g.215461.CDS.1798

23. Decanoyl-[acyl-carrier protein]:malonyl-CoA (rxn05327_c0), EC 1.3.1.9
   (2E)-Decenoyl-[acp] + H+ + NADH => Decanoyl-ACP + NAD  (cytosol_0)
   Genes: kb|g.215461.CDS.1029 or kb|g.215461.CDS.1647

24. Decanoyl-[acyl-carrier protein]:malonyl-[acyl-carrier-protein] (rxn05348_c0), EC 2.3.1.86
   Decanoyl-ACP + H+ + Malonyl-acyl-carrierprotein- => 3-oxododecanoyl-acp + ACP + CO2  (cytosol_0)
   Genes: (kb|g.215461.CDS.3477 or kb|g.215461.CDS.1826) and (kb|g.215461.CDS.3588 or kb|g.215461.CDS.2783)

25. Tetradecanoyl-[acyl-carrier protein]:malonyl-[acyl-carrier-protein] (rxn05344_c0), EC 2.3.1.86
   H+ + Malonyl-acyl-carrierprotein- + Myristoyl-ACP => ACP + 3-oxohexadecanoyl-acp + CO2  (cytosol_0)
   Genes: (kb|g.215461.CDS.3477 or kb|g.215461.CDS.1826) and (kb|g.215461.CDS.3588 or kb|g.215461.CDS.2783)

26. Palmitate:CoA ligase (AMP-forming) (rxn00947_c0), EC 6.2.1.3
   H+ + ATP + Palmitate + CoA => Palmitoyl-CoA + AMP + PPi  (cytosol_0)
   Genes: kb|g.215461.CDS.3648 or kb|g.215461.CDS.381 or kb|g.215461.CDS.1401 or kb|g.215461.CDS.3467 or kb|g.215461.CDS.1271 or kb|g.215461.CDS.2878 or kb|g.215461.CDS.2830 or kb|g.215461.CDS.1126 or kb|g.215461.CDS.699 or kb|g.215461.CDS.1831

27. (3R)-3-Hydroxypalmitoyl-[acyl-carrier-protein] hydro-lyase (rxn05332_c0), EC 2.3.1.86
   R-3-hydroxypalmitoyl-acyl-carrierprotein- <=> H2O + (2E)-Hexadecenoyl-[acp]  (cytosol_0)
   Genes: kb|g.215461.CDS.1798

28. Hexadecanoyl-[acyl-carrier protein]:malonyl-CoA (rxn05328_c0), EC 1.3.1.9
   H+ + NADH + (2E)-Hexadecenoyl-[acp] => hexadecanoyl-acp + NAD  (cytosol_0)
   Genes: kb|g.215461.CDS.1029 or kb|g.215461.CDS.1647

29. (3R)-3-Hydroxybutanoyl-[acyl-carrier-protein] hydro-lyase (rxn05331_c0), EC 2.3.1.86
   D-3-Hydroxydodecanoyl-[acp] <=> H2O + (2E)-Dodecenoyl-[acp]  (cytosol_0)
   Genes: kb|g.215461.CDS.1798

30. Dodecanoyl-[acyl-carrier protein]:malonyl-CoA (rxn05324_c0), EC 1.3.1.9
   H+ + (2E)-Dodecenoyl-[acp] + NADH => Dodecanoyl-ACP + NAD  (cytosol_0)
   Genes: kb|g.215461.CDS.1029 or kb|g.215461.CDS.1647

Genes: kb|g.215461.CDS.1798, kb|g.215461.CDS.1029, kb|g.215461.CDS.1647, kb|g.215461.CDS.1495, kb|g.215461.CDS.2801, kb|g.215461.CDS.1054, kb|g.215461.CDS.1663, kb|g.215461.CDS.2499, kb|g.215461.CDS.3477, kb|g.215461.CDS.1826, kb|g.215461.CDS.3588, kb|g.215461.CDS.2783, kb|g.215461.CDS.3648, kb|g.215461.CDS.381, kb|g.215461.CDS.1401, kb|g.215461.CDS.3467, kb|g.215461.CDS.1271, kb|g.215461.CDS.2878, kb|g.215461.CDS.2830, kb|g.215461.CDS.1126, kb|g.215461.CDS.699, kb|g.215461.CDS.1831